One subsystem of AGORA2 Salmonella enterica subsp enterica serovar Newport str CVM N1543, a genome-scale metabolic model of Salmonella enterica subsp enterica serovar Newport str CVM N1543, version 2.01: 38 reactions and 39 genes.

1. R07384
   CMP + 2 proton + Plasmenylethanolamine <=> 1-Alkenyl-2-acylglycerol + CDP-ethanolamine(1-)  (cytosol)
   Genes: SEEN543_RS13835 or WP_000964138.1

2. Ethanolamine ammonia-lyase, EC 4.3.1.7
   Ethanolamine => Acetaldehyde + Ammonium  (cytosol)
   Genes: (SEEN543_RS01830 or WP_000769990.1) or (SEEN543_RS01825 or WP_000372354.1) or (SEEN543_RS19860 or WP_000423763.1)

3. Ethanolamine phosphorylase, EC 4.99.1.-
   Ethanolamine + hydrogenphosphate => (2-Aminoethyl)phosphonate + Hydrogen peroxide  (cytosol)
   Genes: SEEN543_RS24195 or SEEN543_RS06715

4. glucosamine-1-phosphate N-acetyltransferase, EC 2.3.1.157
   Acetyl-CoA + D-Glucosamine 1-phosphate => N-Acetyl-D-glucosamine 1-phosphate + Coenzyme A + proton  (cytosol)
   Genes: 858307.3.1133_5_4.peg

5. glutamine synthetase (uaaAgld), EC 6.3.1.2
   ATP + Ammonium + Undecaprenyl-diphospho-N-acetylmuramoyl-(N-acetylglucosamine)-L-alanyl-D-glutamyl-L-lysyl-D-alanyl-D-alanine => ADP + proton + hydrogenphosphate + Undecaprenyl-diphospho-N-acetylmuramoyl-(N-acetylglucosamine)-L-alanyl-D-glutaminyl-L-lysyl-D-alanyl-D-alanine  (cytosol)
   Genes: SEEN543_RS04025

6. Hexadecanoyl(palmitoyl)-glycerol-3-phosphate O-acyltransferase
   Glycerol 3-phosphate + fa6coa,Iso-C16:0 CoA Isohexadecanoyl-CoA <=> 1-hexadecanoyl-sn-glycerol 3-phosphate + Coenzyme A  (cytosol)
   Genes: (WP_001272784.1 or SEEN543_RS11290) or (SEEN543_RS08300 and SEEN543_RS19655)

7. phosphoglucosamine mutase, EC 5.4.2.10
   D-Glucosamine 1-phosphate <=> D-Glucosamine 6-phosphate  (cytosol)
   Genes: 858307.3.3774_3.peg

8. Stearoyl-glycerol-3-phosphate O-acyltransferase
   Glycerol 3-phosphate + Stearoyl-CoA (n-C18:0CoA) => 1-octadecanoyl-sn-glycerol 3-phosphate + Coenzyme A  (cytosol)
   Genes: (WP_001272784.1 or SEEN543_RS11290) or (SEEN543_RS08300 and SEEN543_RS19655)

9. Tetradecanoyl-CoA(myristoyl)-glycerol-3-phosphate O-acyltransferase
   Glycerol 3-phosphate + Tetradecanoyl-CoA (n-C14:0CoA) <=> 1-tetradecanoyl-sn-glycerol 3-phosphate + Coenzyme A  (cytosol)
   Genes: (SEEN543_RS11290 or WP_001272784.1) or (SEEN543_RS19655 and SEEN543_RS08300)

10. dTDP-4-amino-4,6-dideoxy-D-glucose transaminase, EC 2.6.1.59
   dTDP-4-dehydro-6-deoxy-alpha-D-glucose(2-) + L-glutamate => 2-Oxoglutarate + dTDP-4-amino-4,6-dideoxy-D-galactose  (cytosol)
   Genes: SEEN543_RS04440

11. dTDP-4-amino-4,6-dideoxy-D-glucose acetyltransferase, EC 2.3.1.210
   Acetyl-CoA + dTDP-4-amino-4,6-dideoxy-D-galactose => Coenzyme A + dTDP-4-acetamido-4,6-dideoxy-D-galactose + proton  (cytosol)
   Genes: SEEN543_RS04445

12. DTDP-4-Dehydrorhamnose 3, 5-Epimerase, EC 5.1.3.13
   dTDP-4-dehydro-6-deoxy-alpha-D-glucose(2-) => dTDP-4-dehydro-6-deoxy-L-mannose(2-)  (cytosol)
   Genes: SEEN543_RS24575 or WP_000973714.1

13. myristoyl-lipoteichoic acid synthesis (n=24), linked, N-acetylglucosamine substituted, EC 2.7.8.-
   Myristoyllipoteichoic acid (n=24), linked, unsubstituted + 24 UDP-N-acetyl-alpha-D-glucosamine(2-) <=> 24 proton + Myristoyllipoteichoic acid (n=24), linked, N-acetyl-D-glucosamine + 24 UDP  (cytosol)
   Genes: SEEN543_RS04475

14. palmitoyl-lipoteichoic acid synthesis (n=24), linked, N-acetylglucosamine substituted, EC 2.7.8.-
   Palmitoyllipoteichoic acid (n=24), linked, unsubstituted + 24 UDP-N-acetyl-alpha-D-glucosamine(2-) <=> 24 proton + Palmitoyllipoteichoic acid (n=24), linked, N-acetyl-D-glucosamine + 24 UDP  (cytosol)
   Genes: SEEN543_RS04475

15. stearoyl-lipoteichoic acid synthesis (n=24), linked, N-acetylglucosamine substituted, EC 2.7.8.-
   Stearoyllipoteichoic acid (n=24), linked, unsubstituted + 24 UDP-N-acetyl-alpha-D-glucosamine(2-) <=> 24 proton + Stearoyllipoteichoic acid (n=24), linked, N-acetyl-D-glucosamine + 24 UDP  (cytosol)
   Genes: SEEN543_RS04475

16. anteisopentadecanoyl-lipoteichoic acid synthesis (n=24), linked, N-acetylglucosamine substituted, EC 2.7.8.-
   Anteisopentadecanoyllipoteichoic acid (n=24), linked, unsubstituted + 24 UDP-N-acetyl-alpha-D-glucosamine(2-) <=> Anteisopentadecanoyllipoteichoic acid (n=24), linked, N-acetyl-D-glucosamine + 24 proton + 24 UDP  (cytosol)
   Genes: SEEN543_RS04475

17. anteisoheptadecanoyl-lipoteichoic acid synthesis (n=24), linked, N-acetylglucosamine substituted, EC 2.7.8.-
   Anteisoheptadecanoyllipoteichoic acid (n=24), linked, unsubstituted + 24 UDP-N-acetyl-alpha-D-glucosamine(2-) <=> Anteisoheptadecanoyllipoteichoic acid (n=24), linked, N-acetyl-D-glucosamine + 24 proton + 24 UDP  (cytosol)
   Genes: SEEN543_RS04475

18. isotetradecanoyl-lipoteichoic acid synthesis (n=24), linked, N-acetylglucosamine substituted, EC 2.7.8.-
   Isotetradecanoyllipoteichoic acid (n=24), linked, unsubstituted + 24 UDP-N-acetyl-alpha-D-glucosamine(2-) <=> 24 proton + Isotetradecanoyllipoteichoic acid (n=24), linked, N-acetyl-D-glucosamine + 24 UDP  (cytosol)
   Genes: SEEN543_RS04475

19. isopentadecanoyl-lipoteichoic acid synthesis (n=24), linked, N-acetylglucosamine substituted, EC 2.7.8.-
   Isopentadecanoyllipoteichoic acid (n=24), linked, unsubstituted + 24 UDP-N-acetyl-alpha-D-glucosamine(2-) <=> 24 proton + Isopentadecanoyllipoteichoic acid (n=24), linked, N-acetyl-D-glucosamine + 24 UDP  (cytosol)
   Genes: SEEN543_RS04475

20. isohexadecanoyl-lipoteichoic acid synthesis (n=24), linked, N-acetylglucosamine substituted, EC 2.7.8.-
   Isohexadecanoyllipoteichoic acid (n=24), linked, unsubstituted + 24 UDP-N-acetyl-alpha-D-glucosamine(2-) <=> 24 proton + Isohexadecanoyllipoteichoic acid (n=24), linked, N-acetyl-D-glucosamine + 24 UDP  (cytosol)
   Genes: SEEN543_RS04475

21. isoheptadecanoyl-lipoteichoic acid synthesis (n=24), linked, N-acetylglucosamine substituted, EC 2.7.8.-
   Isoheptadecanoyllipoteichoic acid (n=24), linked, unsubstituted + 24 UDP-N-acetyl-alpha-D-glucosamine(2-) <=> 24 proton + Isoheptadecanoyllipoteichoic acid (n=24), linked, N-acetyl-D-glucosamine + 24 UDP  (cytosol)
   Genes: SEEN543_RS04475

22. UDP-N-acetylenolpyruvoylglucosamine reductase, EC 1.1.1.158
   proton + Nicotinamide adenine dinucleotide phosphate - reduced + UDP-N-acetyl-3-O-(1-carboxyvinyl)-D-glucosamine => Nicotinamide adenine dinucleotide phosphate + UDP-N-acetylmuramate  (cytosol)
   Genes: WP_000149788.1 or SEEN543_RS03165

23. UDP-N-acetylmuramoyl-L-alanine synthetase, EC 6.3.2.8
   L-alanine + ATP + UDP-N-acetylmuramate => ADP + proton + hydrogenphosphate + UDP-N-acetylmuramoyl-L-alanine  (cytosol)
   Genes: SEEN543_RS13855 or (WP_000167217.1 or WP_000919233.1)

24. UDP-N-acetylmuramoyl-L-alanyl-D-glutamate synthetase, EC 6.3.2.9
   ATP + D-Glutamate + UDP-N-acetylmuramoyl-L-alanine => ADP + proton + hydrogenphosphate + UDP-N-acetylmuramoyl-L-alanyl-D-glutamate  (cytosol)
   Genes: SEEN543_RS13840

25. UDP-N-acetylmuramoyl-L-alanyl-D-glutamate:L-lysine ligase
   ATP + L-lysine + UDP-N-acetylmuramoyl-L-alanyl-D-glutamate <=> ADP + proton + hydrogenphosphate + UDP-N-acetylmuramoyl-L-alanyl-alpha-D-glutamyl-L-lysine  (cytosol)
   Genes: SEEN543_RS09115 or WP_012512869.1

26. UDP-N-acetylmuramoyl-L-alanyl-D-glutamyl-meso-2,6-diaminopimelate synthetase, EC 6.3.2.13
   meso-2,6-Diaminoheptanedioate + ATP + UDP-N-acetylmuramoyl-L-alanyl-D-glutamate => ADP + proton + hydrogenphosphate + UDP-N-acetylmuramoyl-L-alanyl-D-gamma-glutamyl-meso-2,6-diaminopimelate  (cytosol)
   Genes: SEEN543_RS13825

27. UDP-N-acetylmuramoyl-L-alanyl-D-glutamyl-meso-2,6-diaminopimeloyl-D-alanyl-D-alanine synthetase, EC 6.3.2.15
   D-Alanyl-D-alanine + ATP + UDP-N-acetylmuramoyl-L-alanyl-D-gamma-glutamyl-meso-2,6-diaminopimelate => ADP + proton + hydrogenphosphate + UDP-N-acetylmuramoyl-L-alanyl-D-glutamyl-meso-2,6-diaminopimeloyl-D-alanyl-D-alanine  (cytosol)

28. phospho-N-acetylmuramoyl-pentapeptide-transferase (meso-2,6-diaminopimelate), EC 2.7.8.13
   Undecaprenyl phosphate + UDP-N-acetylmuramoyl-L-alanyl-D-glutamyl-meso-2,6-diaminopimeloyl-D-alanyl-D-alanine => Undecaprenyl-diphospho-N-acetylmuramoyl-L-alanyl-D-glutamyl-meso-2,6-diaminopimeloyl-D-alanyl-D-alanine + UMP  (cytosol)
   Genes: SEEN543_RS13835 or WP_000964138.1

29. UDP-N-acetylglucosamine-N-acetylmuramyl-(pentapeptide)pyrophosphoryl-undecaprenol N-acetylglucosamine transferase, EC 2.4.1.227
   UDP-N-acetyl-alpha-D-glucosamine(2-) + Undecaprenyl-diphospho-N-acetylmuramoyl-L-alanyl-D-glutamyl-meso-2,6-diaminopimeloyl-D-alanyl-D-alanine => proton + Undecaprenyl-diphospho-N-acetylmuramoyl-(N-acetylglucosamine)-L-ala-D-glu-meso-2,6-diaminopimeloyl-D-ala-D-ala + UDP  (cytosol)
   Genes: SEEN543_RS13850

30. glutamine synthetase (uaagmda), EC 6.3.1.2
   ATP + Ammonium + Undecaprenyl-diphospho-N-acetylmuramoyl-(N-acetylglucosamine)-L-ala-D-glu-meso-2,6-diaminopimeloyl-D-ala-D-ala => ADP + proton + hydrogenphosphate + Undecaprenyl-diphospho-N-acetylmuramoyl-(N-acetylglucosamine)-L-alanyl-D-glutaminyl-meso-2,6-diaminopimeloyl-D-alanyl-D-alanine  (cytosol)
   Genes: SEEN543_RS04025

31. Peptidoglycan subunit synthesis
   Peptidoglycan polymer (n-1 subunits) + proton + Undecaprenyl-diphospho-N-acetylmuramoyl-(N-acetylglucosamine)-L-ala-D-glu-meso-2,6-diaminopimeloyl-D-ala-D-ala => Peptidoglycan polymer (n subunits) + Carbon dioxide + Undecaprenyl diphosphate  (cytosol)
   Genes: SEEN543_RS14185 or SEEN543_RS06635

32. undecaprenyl-diphosphatase, EC 3.6.1.27
   Water + Undecaprenyl diphosphate => proton + hydrogenphosphate + Undecaprenyl phosphate  (cytosol)
   Genes: WP_001531378.1 or SEEN543_RS08310 or WP_001281933.1

33. UDP-N-acetylglucosamine:undecaprenylphosphate N-acetylglucosamine -1-phosphate transferase, EC 2.7.8.33
   UDP-N-acetyl-alpha-D-glucosamine(2-) + Undecaprenyl phosphate => UMP + Undecaprenyl diphospho N-acetyl-glucosamine  (cytosol)
   Genes: SEEN543_RS04475

34. phospho-N-acetylmuramoyl-pentapeptide-transferase (gamma-glutamate), EC 2.7.8.13
   UDP-N-acetylmuramoyl-L-alanyl-gamma-D-glutamyl-L-lysyl-D-alanyl-D-alanine + Undecaprenyl phosphate => Undecaprenyl-diphospho-N-acetylmuramoyl-L-alanyl-gamma-D-glutamyl-L-lysyl-D-alanyl-D-alanine + UMP  (cytosol)
   Genes: WP_000964138.1 or SEEN543_RS13835

35. UDP-N-acetylglucosamine-N-acetylmuramyl-(pentapeptide)pyrophosphoryl-undecaprenol N-acetylglucosamine transferase, EC 2.4.1.227
   Undecaprenyl-diphospho-N-acetylmuramoyl-L-alanyl-gamma-D-glutamyl-L-lysyl-D-alanyl-D-alanine + UDP-N-acetyl-alpha-D-glucosamine(2-) => proton + Undecaprenyl-diphospho-N-acetylmuramoyl-(N-acetylglucosamine)-L-alanyl-gamma-D-glutamyl-L-lysyl-D-alanyl-D-alanine + UDP  (cytosol)
   Genes: SEEN543_RS13850

36. glutamine synthetase (uaaGgla), EC 6.3.1.2
   ATP + Ammonium + Undecaprenyl-diphospho-N-acetylmuramoyl-(N-acetylglucosamine)-L-alanyl-gamma-D-glutamyl-L-lysyl-D-alanyl-D-alanine => ADP + proton + hydrogenphosphate + Undecaprenyl-diphospho-N-acetylmuramoyl-(N-acetylglucosamine)-L-alanyl-D-isoglutaminyl-L-lysyl-D-alanyl-D-alanine  (cytosol)
   Genes: SEEN543_RS04025

37. Undecaprenyl diphosphate synthase, EC 2.5.1.31
   Farnesyl diphosphate + 8 Isopentenyl diphosphate => 8 Diphosphate + Undecaprenyl diphosphate  (cytosol)
   Genes: SEEN543_RS14370

38. URFGTT, EC 2.1.1.-
   2-Octaprenyl-6-methoxy-1,4-benzoquinone + S-Adenosyl-L-methionine => 2-Octaprenyl-3-methyl-6-methoxy-1,4-benzoquinone + S-Adenosyl-L-homocysteine + proton  (cytosol)
   Genes: 858307.3.2318_13.peg

Subsystem: Cell wall biosynthesis